One subsystem of NT5072 (franciscozorrilla/melanie_screen_GEMs), a genome-scale metabolic model of an organism or community that the file does not name: 4 reactions and 3 genes.
The model file names no subsystems; reactions are grouped by the subsystem or pathway that their identifiers have in BiGG, VMH, KEGG or MetaCyc, so a group may be only a fragment of its pathway.

reaction | equation | compartment | EC | gene rule | PMID
DCMP deaminase | DCMP + H+ + H2O ⇌ DUMP + Ammonium | cytosol | 3.5.4.12 | NZ_JVGP01000026_1_14 | -
Pyrimidine-nucleoside phosphorylase (cytosine) | Cytosine + Alpha-D-Ribose 1-phosphate → Cytidine + Phosphate | cytosol | 2.4.2.2 | NZ_JVGP01000013_1_68 | -
ITP:cytidine 5'-phosphotransferase | Cytidine + ITP → CMP + H+ + IDP | cytosol | 2.7.1.48 | NZ_JVGP01000013_1_184 | -
Uridine kinase (ITP:Uridine) | ITP + Uridine → H+ + IDP + UMP | cytosol | 2.7.1.48 | NZ_JVGP01000013_1_184 | -

Genes: NZ_JVGP01000026_1_14, NZ_JVGP01000013_1_184, NZ_JVGP01000013_1_68

Subsystem: Pyrimidine metabolism